A KEGG organism pathway
Organism: Bacillus sp. BS34A (Prokaryotes > Bacteria > Bacilli > Bacillus)
Derived from the reference map by orthology, which does not show that the pathway is active here.

[Reaction sequence 1]
1. D-Fructose 6-phosphate => D-Glucosamine 6-phosphate. L-Glutamine + D-Fructose 6-phosphate <=> L-Glutamate + D-Glucosamine 6-phosphate (R00768, EC 2.6.1.16). Catalysed by glutamine---fructose-6-phosphate transaminase (isomerizing): glmS (BS34A_02360).
2. D-Glucosamine 6-phosphate => alpha-D-Glucosamine 1-phosphate. alpha-D-Glucosamine 1-phosphate <=> D-Glucosamine 6-phosphate (R02060, EC 5.4.2.10). Catalysed by phosphoglucosamine mutase: glmM (BS34A_02340).
3. alpha-D-Glucosamine 1-phosphate => N-Acetyl-alpha-D-glucosamine 1-phosphate. Acetyl-CoA + alpha-D-Glucosamine 1-phosphate <=> CoA + N-Acetyl-alpha-D-glucosamine 1-phosphate (R05332, EC 2.3.1.157). Catalysed by bifunctional UDP-N-acetylglucosamine pyrophosphorylase / glucosamine-1-phosphate N-acetyltransferase: glmU (BS34A_00670).
4. N-Acetyl-alpha-D-glucosamine 1-phosphate => UDP-N-acetyl-alpha-D-glucosamine. UTP + N-Acetyl-alpha-D-glucosamine 1-phosphate <=> Diphosphate + UDP-N-acetyl-alpha-D-glucosamine (R00416, EC 2.7.7.23). Catalysed by bifunctional UDP-N-acetylglucosamine pyrophosphorylase / glucosamine-1-phosphate N-acetyltransferase: glmU.
5. UDP-N-acetyl-alpha-D-glucosamine => UDP-N-acetyl-3-(1-carboxyvinyl)-D-glucosamine. Phosphoenolpyruvate + UDP-N-acetyl-alpha-D-glucosamine <=> UDP-N-acetyl-3-(1-carboxyvinyl)-D-glucosamine + Orthophosphate (R00660, EC 2.5.1.7). Catalysed by UDP-N-acetylglucosamine 1-carboxyvinyltransferase: murAA (BS34A_39910), murAB (BS34A_40250).
6. UDP-N-acetyl-3-(1-carboxyvinyl)-D-glucosamine => UDP-N-acetylmuramate. UDP-N-acetylmuramate + NAD+ <=> UDP-N-acetyl-3-(1-carboxyvinyl)-D-glucosamine + NADH + H+ (R03191, EC 1.3.1.98). Catalysed by UDP-N-acetylmuramate dehydrogenase: murB (BS34A_16850). Alternatively: UDP-N-acetylmuramate + NADP+ <=> UDP-N-acetyl-3-(1-carboxyvinyl)-D-glucosamine + NADPH + H+ (R03192, EC 1.3.1.98). Catalysed by UDP-N-acetylmuramate dehydrogenase: murB.

[Reaction sequence 2]
1. D-Glucose 1-phosphate => dTDP-glucose. dTTP + D-Glucose 1-phosphate <=> Diphosphate + dTDP-glucose (R02328, EC 2.7.7.24). Catalysed by glucose-1-phosphate thymidylyltransferase: spsI (BS34A_41020).
2. dTDP-glucose => dTDP-4-oxo-6-deoxy-D-glucose. dTDP-glucose <=> dTDP-4-oxo-6-deoxy-D-glucose + H2O (R06513, EC 4.2.1.46). Catalysed by dTDP-glucose 4,6-dehydratase: spsJ (BS34A_41010).
3. dTDP-4-oxo-6-deoxy-D-glucose <=> dTDP-4-dehydro-beta-L-rhamnose (R06514, EC 5.1.3.13). Catalysed by dTDP-4-dehydrorhamnose 3,5-epimerase: spsL (BS34A_40990).
4. dTDP-4-dehydro-beta-L-rhamnose => dTDP-L-rhamnose. dTDP-L-rhamnose + NADP+ <=> dTDP-4-dehydro-beta-L-rhamnose + NADPH + H+ (R02777, EC 1.1.1.133). Catalysed by dTDP-4-dehydrorhamnose reductase: spsK (BS34A_41000).

[Reaction sequence 3]
1. alpha-D-Glucose => alpha-D-Glucose 6-phosphate. ATP + alpha-D-Glucose <=> ADP + alpha-D-Glucose 6-phosphate (R01786, EC 2.7.1.2). Catalysed by glucokinase: glcK (BS34A_27260).
2. alpha-D-Glucose 6-phosphate => D-Glucose 1-phosphate. D-Glucose 1-phosphate <=> alpha-D-Glucose 6-phosphate (R00959, EC 5.4.2.2). Catalysed by phosphoglucomutase: pgcA (BS34A_10510).
3. D-Glucose 1-phosphate => UDP-glucose. UTP + D-Glucose 1-phosphate <=> Diphosphate + UDP-glucose (R00289, EC 2.7.7.9). Catalysed by UTP--glucose-1-phosphate uridylyltransferase: yngB (BS34A_20140), ytdA (BS34A_33510), gtaB_1 (BS34A_38780), gtaB_2 (BS34A_38820).

[Reaction sequence 4]
1. alpha-D-Galactose => alpha-D-Galactose 1-phosphate. ATP + alpha-D-Galactose <=> ADP + alpha-D-Galactose 1-phosphate (R01092, EC 2.7.1.6). Catalysed by galactokinase: galK (BS34A_41380).
2. alpha-D-Galactose 1-phosphate => UDP-alpha-D-galactose. UDP-glucose + alpha-D-Galactose 1-phosphate <=> D-Glucose 1-phosphate + UDP-alpha-D-galactose (R00955, EC 2.7.7.12). Catalysed by UDPglucose--hexose-1-phosphate uridylyltransferase: galT (BS34A_41370).

[Reaction sequence 5 (genes listed for only part of it)]
1. D-Glucose 1-phosphate => CDP-glucose. CTP + D-Glucose 1-phosphate <=> Diphosphate + CDP-glucose (R00956, EC 2.7.7.33). Catalysed by glucose-1-phosphate cytidylyltransferase: yfnH (BS34A_08270).
2. CDP-glucose => CDP-4-dehydro-6-deoxy-D-glucose. CDP-glucose <=> CDP-4-dehydro-6-deoxy-D-glucose + H2O (R02426, EC 4.2.1.45). Catalysed by CDP-glucose 4,6-dehydratase: yfnG (BS34A_08280).
3. CDP-4-dehydro-6-deoxy-D-glucose => CDP-4-dehydro-3,6-dideoxy-D-glucose. Reaction R03391 or R03392. No gene is listed for this step.
4. CDP-4-dehydro-3,6-dideoxy-D-glucose => CDP-abequose. Reaction R08711. No gene is listed for this step.

[Further reactions]
* D-Fructose 6-phosphate <=> D-Mannose 6-phosphate. D-Mannose 6-phosphate <=> D-Fructose 6-phosphate (R00772, EC 5.3.1.8). Catalysed by mannose-6-phosphate isomerase: gmuF (BS34A_06720), manA (BS34A_13310), yvyI (BS34A_38920).
* UDP-glucose => UDP-glucuronate. UDP-glucose + H2O + 2 NAD+ <=> UDP-glucuronate + 2 NADH + 2 H+ (R00286, EC 1.1.1.22). Catalysed by UDPglucose 6-dehydrogenase: ytcA (BS34A_33520), tuaD (BS34A_38690), ywqF (BS34A_39360).
* UDP-N-acetyl-alpha-D-glucosamine <=> UDP-N-acetyl-D-mannosamine (R00420, EC 5.1.3.14). Catalysed by UDP-N-acetylglucosamine 2-epimerase (non-hydrolysing): mnaA (BS34A_38770).
* UDP-glucose <=> UDP-alpha-D-galactose (R00291, EC 5.1.3.2). Catalysed by UDP-glucose 4-epimerase: galE (BS34A_42080).
* D-Glucose 1-phosphate => ADP-glucose. ATP + D-Glucose 1-phosphate <=> Diphosphate + ADP-glucose (R00948, EC 2.7.7.27). Catalysed by glucose-1-phosphate adenylyltransferase: glgD (BS34A_33620), glgC (BS34A_33630).
* alpha-D-Glucose 6-phosphate <=> D-Fructose 6-phosphate (R13199, EC 5.3.1.9). Catalysed by glucose-6-phosphate isomerase: pgi (BS34A_34320).
* D-Fructose => D-Fructose 6-phosphate. ATP + D-Fructose <=> ADP + D-Fructose 6-phosphate (R00760, EC 2.7.1.4). Catalysed by fructokinase: gmuE (BS34A_06710), ydjE (BS34A_07090).

This pathway is Biosynthesis of nucleotide sugars - Bacillus sp. BS34A.
KEGG pathway bacl01250
Class: Pathway map

[Modules complete in this genome]
* UDP-Glc biosynthesis, Glc => UDP-Glc (M00549)
* UDP-Gal biosynthesis, Gal => UDP-Gal (M00554)
* dTDP-L-Rha biosynthesis, Glc-1P => dTDP-L-Rha (M00793)
* UDP-GlcNAc biosynthesis, prokaryotes, Fru-6P => UDP-GlcNAc (M00909)
* UDP-MurNAc biosynthesis, Fru-6P => UDP-MurNAc (M00995)
